pseudo reaction in an organism or community that the file does not name
Subsystem of Model Exported from COBRA Toolbox (emilpaulitz/PCM), a genome-scale metabolic model of an organism or community that the file does not name. It holds 20 reactions.

reaction | equation | compartment | EC | gene rule | PMID
PigmentPool (biomass) | 0.1305 beta-Carotene + [PR010401] Chlorophyll_a + 0.3212 [PR010401] Chlorophyll_b + 0.1 (3Z)-Phytochromobilin + 0.0112 Zeaxanthin + 0.0112 Antheraxanthin + 0.1497 Lutein + 0.0596 neoxanthin + 0.0112 Violaxanthin + 0.1 epsilon-Carotene + 0.1 7,8-Dihydro-beta-carotene → Pigments | chloroplast | - | - | -
BiomassRxn (biomass) | 5 H2O, water + 10 Adenosine 5-triphosphate + 6 NADPH + 2.5 O2, oxygen + Glucose + 5 H+, proton + Lipid + NAD+ + Nucleotides lump metabolite + Secondary metabolites and precursors prod. in chloroplast + Pigments + Proteins + Starch, X+5 glucose units → 5 NADP+ + 10 Adenosine 5-diphosphate + 10 Orthophosphate | chloroplast | - | - | -
ProteinPool (biomass) | 0.301 L-Alanyl-tRNA + 0.225 L-Lysyl-tRNA + 0.377 L-Leucyl-tRNA + 0.262 L-Arginyl-tRNA(Arg) + 0.147 Glutaminyl-tRNA + 0.267 Glycyl-tRNA(Gly) + 0.094 L-Methionyl-tRNA + 0.341 L-Seryl-tRNA(Ser) + 0.257 L-Valyl-tRNA(Val) + 0.122 L-Prolyl-tRNA(Pro) + 0.105 L-Tyrosyl-tRNA(Tyr) + 0.209 L-Aspartyl-tRNA(Asp) + 0.252 L-Glutamyl-tRNA(Glu) + 0.094 L-Histidyl-tRNA(His) + 0.192 L-Threonyl-tRNA(Thr) + 0.073 L-Cysteinyl-tRNA(Cys) + 0.194 L-Isoleucyl-tRNA(Ile) + 0.162 L-Asparaginyl-tRNA(Asn) + 0.156 L-Phenylalanyl-tRNA(Phe) + 0.502 L-Tryptophanyl-tRNA(Trp) → 0.105 tRNA(Tyr) + 0.301 tRNA(Ala) + 0.262 tRNA(Arg) + 0.162 tRNA(Asn) + 0.209 tRNA(Asp) + 0.073 tRNA(Cys) + 0.147 tRNA(Gln) + 0.267 tRNA(Gly) + 0.094 tRNA(His) + 0.194 tRNA(Ile) + 0.377 tRNA(Leu) + 0.225 tRNA(Lys) + 0.094 tRNA(Met) + 0.156 tRNA(Phe) + 0.122 tRNA(Pro) + 0.341 tRNA(Ser) + 0.192 tRNA(Thr) + 0.502 tRNA(Trp) + 0.257 tRNA(Val) + Proteins + 0.252 tRNA(Glu) | chloroplast | - | - | -
ATP pyrophosphohydrolase | H2O, water + Adenosine 5-triphosphate + 0.447296 prot_standard → Adenosine 5-monophosphate + Diphosphate, Pyrophosphate + H+, proton | chloroplast | 3.1.4.1, 3.6.1.8, 3.6.1.9 | - | -
NADPH:NAD+ oxidoreductase | NADPH + NAD+ + 0.447296 prot_standard → NADH + NADP+ | chloroplast | 1.6.1.1, 1.6.1.2, 1.6.1.3 | - | -
NADPH:NAD+ oxidoreductase (reversible) | NADH + NADP+ + 0.447296 prot_standard → NADPH + NAD+ | chloroplast | 1.6.1.1, 1.6.1.2, 1.6.1.3 | - | -
Convert general glucose to alpha-glucose | Glucose + 0.447296 prot_standard → alpha-D-Glucose | chloroplast | - | - | -
Convert general glucose to beta-glucose | Glucose + 0.447296 prot_standard → beta-D-Glucose | chloroplast | - | - | -
Pool for B6 vitamers | Pyridoxal phosphate + Pyridoxal + Pyridoxine + Pyridoxamine + Pyridoxine phosphate + Pyridoxamine phosphate → B6 vitamers | chloroplast | - | - | -
Pool for B6 vitamers (reversible) | B6 vitamers → Pyridoxal phosphate + Pyridoxal + Pyridoxine + Pyridoxamine + Pyridoxine phosphate + Pyridoxamine phosphate | chloroplast | - | - | -
precursorPool (biomass) | B6 vitamers [chloroplast] + 0.1 FAD; Flavin adenine dinucleotide [chloroplast] + 0.1 Glutathione [chloroplast] + 0.1 FMN; Riboflavin-5-phosphate [chloroplast] + 0.1 5,6,7,8-Tetrahydrofolate [chloroplast] + 0.1 Riboflavin [cytosol] + 0.1 Geranyl_diphosphate [chloroplast] + 0.1 Geranylgeranyl_diphosphate [chloroplast] + 0.1 4-Aminobenzoate; p-ABA [cytosol] + 0.1 Isochorismate [cytosol] + 0.1 Thiamin monophosphate [chloroplast] + 0.1 Phylloquinone [chloroplast] + 0.1 alpha-Tocopherol [cytosol] + 0.1 Tetrahydropteroyltri-L-glutamate [chloroplast] + 0.1 S-Sulfo-L-cysteine [chloroplast] + 0.1 ent-Kaurene [cytosol] + 0.1 Strigol [cytosol] + 0.1 Plastoquinone-9 [chloroplast] + 0.1 Xanthoxin [cytosol] + 0.1 trans-Zeatin riboside [cytosol] + 0.1 Isoprene [chloroplast] + 0.1 Melatonin precursor export pseudo metabolite [chloroplast] → Secondary metabolites and precursors prod. in chloroplast [chloroplast] | several | - | - | -
precursorPool (biomass) (reversible) | Secondary metabolites and precursors prod. in chloroplast [chloroplast] → B6 vitamers [chloroplast] + 0.1 FAD; Flavin adenine dinucleotide [chloroplast] + 0.1 Glutathione [chloroplast] + 0.1 FMN; Riboflavin-5-phosphate [chloroplast] + 0.1 5,6,7,8-Tetrahydrofolate [chloroplast] + 0.1 Riboflavin [cytosol] + 0.1 Geranyl_diphosphate [chloroplast] + 0.1 Geranylgeranyl_diphosphate [chloroplast] + 0.1 4-Aminobenzoate; p-ABA [cytosol] + 0.1 Isochorismate [cytosol] + 0.1 Thiamin monophosphate [chloroplast] + 0.1 Phylloquinone [chloroplast] + 0.1 alpha-Tocopherol [cytosol] + 0.1 Tetrahydropteroyltri-L-glutamate [chloroplast] + 0.1 S-Sulfo-L-cysteine [chloroplast] + 0.1 ent-Kaurene [cytosol] + 0.1 Strigol [cytosol] + 0.1 Plastoquinone-9 [chloroplast] + 0.1 Xanthoxin [cytosol] + 0.1 trans-Zeatin riboside [cytosol] + 0.1 Isoprene [chloroplast] + 0.1 Melatonin precursor export pseudo metabolite [chloroplast] | several | - | - | -
nucelotidePool (biomass) | 0.31 dATP + 0.18 dGTP + 0.19 dCTP + 0.16 dTTP + 0.16 dUTP → Nucleotides lump metabolite | chloroplast | - | - | -
nucelotidePool (biomass) (reversible) | Nucleotides lump metabolite → 0.31 dATP + 0.18 dGTP + 0.19 dCTP + 0.16 dTTP + 0.16 dUTP | chloroplast | - | - | -
Magnesium Exchange | Magnesium_cation [cytosol] → Magnesium_cation [chloroplast] | several | - | - | -
Magnesium Exchange (reversible) | Magnesium_cation [chloroplast] → Magnesium_cation [cytosol] | several | - | - | -
Boundary reactions, chloroplast, leaves the system: H2O, water; H+, proton; beta-Ionone; (2E,4E,6E)-7-Hydroxy-4-methylhepta-2,4,6-trienal.